One subsystem of 1380767.3 (emmamglass/PATHGENN), a genome-scale metabolic model of Campylobacter jejuni subsp. jejuni 00-2426: 7 reactions and 7 genes.
The model file names no subsystems; reactions are grouped by the subsystem or pathway that their identifiers have in BiGG, VMH, KEGG or MetaCyc, so a group may be only a fragment of its pathway.
The model names genes by KEGG entries, such as kpul:GXN76_01950. These are probably homologs, not this organism's own genes.

reaction | equation | compartment | EC | gene rule | PMID
S-Adenosyl-L-Methionine:Malonyl-Coa O-Methyltransferase | Malonyl-CoA + S-Adenosyl-L-methionine <-> Malonyl-CoA methyl ester + S-Adenosyl-homocysteine | cytosol | 2.1.1.197 | kpul:GXN76_01950 or cje:Cj0304c | -
Pimelyl-[Acyl-Carrier Protein] Methyl Ester Hydrolase | O-[S-(6-methoxycarbonylhexanoyl)pantetheine-4'-phosphoryl]-L-serine(1-) residue + H2O <-> 7-Hydroxy-7-oxoheptanoyl-[acyl-carrier protein] + Methanol | cytosol | 3.1.1.85 | cje:Cj0305c | -
6-Carboxyhexanoyl-Coa:L-Alanine C-Carboxyhexanoyltransferase (Decarboxylating) | Pimeloyl-CoA + L-Alanine + H+ <-> 8-Amino-7-oxononanoate + CoA + CO2 | cytosol | 2.3.1.47 | cje:Cj0306c | -
7,8-diaminonanoate transaminase | 8-Amino-7-oxononanoate + S-Adenosyl-L-methionine <-> 7-8-Diaminononanoate + S-Adenosyl-4-methylthio-2-oxobutanoate | cytosol | 2.6.1.62 | cje:Cj0307 | -
7,8-Diaminononanoate:carbon-dioxide cyclo-ligase | ATP + CO2 + 7-8-Diaminononanoate -> Dethiobiotin + ADP + Phosphate + 3 H+ | cytosol | 6.3.3.3 | cje:Cj0308c | -
Biotin:CoA ligase (AMP-forming) | BIOT + ATP -> Biotinyl-5-AMP + PPi | cytosol | 6.2.1.11, 6.3.4.10, 6.3.4.11 | cje:Cj0099 | -
Biotinyl-5'-AMP:apo-[carboxylase] ligase (AMP-forming) | Apo-[carboxylase] + Biotinyl-5-AMP <-> AMP + 2 H+ + Holo-[carboxylase] | cytosol | 6.3.4.10, 6.3.4.11, 6.3.4.15 | cje:Cj0099 | -

Subsystem: Biotin metabolism